Peptidoglycan biosynthesis in Synechococcus elongatus PCC 6301
Subsystem of KBase model GCF_000010065.1, a genome-scale metabolic model of Synechococcus elongatus PCC 6301. It holds 7 reactions and 5 genes.
The model file names no subsystems; reactions are grouped by the subsystem or pathway that their identifiers have in BiGG, VMH, KEGG or MetaCyc, so a group may be only a fragment of its pathway.

- H2O + Bactoprenyl diphosphate => Phosphate + 2 H+ + Undecaprenylphosphate in the cytosol. Undecaprenyl-diphosphate phosphohydrolase (EC 3.6.1.27), encoded by SYC_RS11280.
- Undecaprenylphosphate + UDPMurAc(oyl-L-Ala-D-gamma-Glu-L-Lys-D-Ala-D-Ala) <=> UMP + MurAc(oyl-L-Ala-D-gamma-Glu-L-Lys-D-Ala-D-Ala)-diphospho- undecaprenol in the cytosol. UDPMurAc(oyl-L-Ala-D-gamma-Glu-L-Lys-D-Ala-D-Ala):undecaprenyl-phosphate phospho-N-acetylmuramoyl-pentapeptide-transferase (EC 2.7.8.13), encoded by SYC_RS07180.
- Undecaprenylphosphate + UDP-N-acetylmuramoyl-L-alanyl-D-glutamyl-6-carboxy-L-lysyl-D-alanyl- D-alanine <=> UMP + Undecaprenyl-diphospho-N-acetylmuramoyl-L-alanyl-D-glutamyl-meso-2-6-diaminopimeloyl-D-alanyl-D-alanine in the cytosol. UDP-N-acetylmuramoyl-L-alanyl-gamma-D-glutamyl-meso-2,6-diaminopimeloyl-D-alanyl-D-alanine:undecaprenyl-phosphate phospho-N-acetylmuramoyl-pentapeptide-transferase (EC 2.7.8.13), encoded by SYC_RS07180.
- UDP-N-acetylglucosamine + Undecaprenyl-diphospho-N-acetylmuramoyl-L-alanyl-D-glutamyl-meso-2-6-diaminopimeloyl-D-alanyl-D-alanine <=> UDP + Undecaprenyl-diphospho-N-acetylmuramoyl--N-acetylglucosamine-L-ala-D-glu-meso-2-6-diaminopimeloyl-D-ala-D-ala in the cytosol. UDP-N-acetyl-D-glucosamine:undecaprenyl-diphospho-N-acetylmuramoyl-L-alanyl-gamma-D-glutamyl-meso-2,6-diaminopimeloyl-D-alanyl-D-alanine 4-beta-N-acetylglucosaminlytransferase (EC 2.4.1.227), encoded by SYC_RS09510.
- ATP + NH3 + Undecaprenyl-diphospho-N-acetylmuramoyl--N-acetylglucosamine-L-ala-D-glu-meso-2-6-diaminopimeloyl-D-ala-D-ala => ADP + Phosphate + H+ + Undecaprenyl-diphospho-N-acetylmuramoyl-(N-acetylglucosamine)-L-alanyl-D-glutaminyl-meso-2,6-diaminopimeloyl-D-alanyl-D-alanine in the cytosol. Undecaprenyl-diphospho-N-acetylmuramoyl-(N-acetylglucosamine)- (EC 6.3.1.2), encoded by SYC_RS10305 and SYC_RS09595.
- UDP-N-acetylglucosamine + MurAc(oyl-L-Ala-D-gamma-Glu-L-Lys-D-Ala-D-Ala)-diphospho- undecaprenol <=> UDP + Undecaprenyl-diphospho-N-acetylmuramoyl-(N-acetylglucosamine)-L-alanyl-gamma-D-glutamyl-L-lysyl-D-alanyl-D-alanine in the cytosol. UDP-N-acetyl-D-glucosamine:N-acetyl-alpha-D-muramyl(oyl-L-Ala-gamma-D-Glu-L-Lys-D-Ala-D-Ala)-diphosphoundecaprenol 4-beta-N-acetylglucosaminlytransferase (EC 2.4.1.227), encoded by SYC_RS09510.
- ATP + NH3 + Undecaprenyl-diphospho-N-acetylmuramoyl-(N-acetylglucosamine)-L-alanyl-gamma-D-glutamyl-L-lysyl-D-alanyl-D-alanine => ADP + Phosphate + H+ + Undecaprenyl-diphospho-N-acetylmuramoyl-(N-acetylglucosamine)-L-alanyl-D-isoglutaminyl-L-lysyl-D-alanyl-D-alanine in the cytosol. Undecaprenyl-diphospho-N-acetylmuramoyl-(N-acetylglucosamine)-L-alanyl-gamma-D-glutamyl-L-lysyl-D-alanyl-D-alanine:ammonia ligase (ADP-forming) (EC 6.3.5.-), encoded by SYC_RS10305 and SYC_RS09595.